2702.328 (emmamglass/bacterialvaginosis_interactions): One carbon pool by folate
Organism: Gardnerella vaginalis
14 reactions and 9 genes.
The model file names no subsystems; reactions are grouped by the subsystem or pathway that their identifiers have in BiGG, VMH, KEGG or MetaCyc, so a group may be only a fragment of its pathway.
The model names genes by KEGG entries, such as lpil:LIP_0154. These are probably homologs, not this organism's own genes.

1. 5-Formyltetrahydrofolate Cyclo-Ligase (rxn32228_c), EC 6.3.3.2
   5-Formyltetrahydrofolate + ATP => ADP + Phosphate + 5-10-Methenyltetrahydrofolate  (cytosol)
   Genes: lpil:LIP_0154

2. N2-Formyl-N1-(5-phospho-D-ribosyl)glycinamide formyltransferase (rxn35343_c), EC 2.1.2.2
   N-Formyl-GAR + 2 H+ + Tetrahydrofolate <=> 5-10-Methenyltetrahydrofolate + H2O + GAR  (cytosol)
   Genes: gvh:HMPREF9231_0696

3. Methenyltetrahydrofolate Cyclohydrolase (rxn35246_c), EC 3.5.4.9
   H+ + 10-Formyltetrahydrofolate <=> H2O + 5-10-Methenyltetrahydrofolate  (cytosol)
   Genes: gvg:HMPREF0421_20985

4. Methylenetetrahydrofolate Dehydrogenase (Nadp+) (rxn32777_c), EC 1.5.1.5
   NADPH + 5-10-Methenyltetrahydrofolate <=> NADP + 5-10-Methylenetetrahydrofolate  (cytosol)
   Genes: gvg:HMPREF0421_20985

5. 5-Methyltetrahydrofolate:Nad+ Oxidoreductase (rxn35346_c), EC 1.5.1.20
   5-10-Methylenetetrahydrofolate + NADH + H+ <=> 5-Methyltetrahydrofolate + NAD  (cytosol)
   Genes: gvh:HMPREF9231_0818

6. 5,10-methylenetetrahydrofolate reductase (FADH)-(NADP) (rxn31870_c), EC 1.5.1.20
   NADPH + H+ + 5-10-Methylenetetrahydrofolate <=> NADP + 5-Methyltetrahydrofolate  (cytosol)
   Genes: gvh:HMPREF9231_0818

7. 10-Formyltetrahydrofolate:L-methionyl-tRNA N-formyltransferase (rxn30128_c), EC 2.1.2.9
   10-Formyltetrahydrofolate + L-Methionyl-tRNA <=> Tetrahydrofolate + N-Formylmethionyl-tRNA + H+  (cytosol)
   Genes: gvh:HMPREF9231_0777 or thep:DYI95_004580 or tmr:Tmar_0918

8. 5,6,7,8-Tetrahydrofolate:Nadp+ Oxidoreductase (rxn12649_c), EC 1.5.1.3
   Folate + 2 NADPH + 2 H+ <=> 2 NADP + Tetrahydrofolate  (cytosol)
   Genes: gvg:HMPREF0421_20548

9. 5,6,7,8-tetrahydrofolate:NADP+ oxidoreductase (rxn30104_c), EC 1.5.1.3
   NADP + Tetrahydrofolate <=> NADPH + H+ + Dihydrofolate  (cytosol)
   Genes: gvg:HMPREF0421_20548

10. Dihydrofolate:NAD+ oxidoreductase (rxn01601_c), EC 1.5.1.3
   NAD + Dihydrofolate <=> NADH + H+ + Folate  (cytosol)
   Genes: gvg:HMPREF0421_20548

11. 5,6,7,8-Tetrahydrofolate:NAD+ oxidoreductase (rxn14120_c), EC 1.5.1.3
   2 NAD + Tetrahydrofolate <=> 2 NADH + 2 H+ + Folate  (cytosol)
   Genes: gvg:HMPREF0421_20548

12. Dihydrofolate:NADP+ oxidoreductase (rxn01602_c), EC 1.5.1.3
   NADP + Dihydrofolate <=> NADPH + H+ + Folate  (cytosol)
   Genes: gvg:HMPREF0421_20548

13. 5,6,7,8-Tetrahydrofolate:NAD+ oxidoreductase (rxn32434_c), EC 1.5.1.3
   NADH + H+ + Dihydrofolate <=> NAD + Tetrahydrofolate  (cytosol)
   Genes: gvg:HMPREF0421_20548

14. Formate--Tetrahydrofolate Ligase (rxn31923_c), EC 6.3.4.3
   ATP + Formate + Tetrahydrofolate <=> ADP + Phosphate + 10-Formyltetrahydrofolate  (cytosol)
   Genes: gvg:HMPREF0421_20275